Pyrimidine catabolism in Streptococcus thoraltensis DSM 12221
Subsystem of AGORA 1.03 Streptococcus thoraltensis DSM 12221, a genome-scale metabolic model of Streptococcus thoraltensis DSM 12221. It holds 12 reactions and 8 genes.

1. DCMP Deaminase, EC 3.5.4.12
   dCMP + H2O + H+ <=> dUMP + Ammonium  (cytosol)
   Genes: g.29709.CDS.1138

2. 5-Nucleotidase (dUMP), EC 3.1.3.5, 3.1.3.89
   dUMP + H2O => Deoxyuridine + phosphate  (cytosol)
   Genes: g.29709.CDS.1335

3. dCTP aminohydrolase (dUMP-forming)
   dCTP + 2 H2O => dUMP + Ammonium + Diphosphate  (cytosol)
   Genes: g.29709.CDS.191

4. DUTP Diphosphatase, EC 3.6.1.-, 3.6.1.23, 3.6.1.9
   dUTP + H2O => dUMP + H+ + Diphosphate  (cytosol)
   Genes: g.29709.CDS.1714 or g.29709.CDS.1582

5. 5-Nucleotidase (UMP), EC 3.1.3.5
   H2O + UMP => phosphate + Uridine  (cytosol)
   Genes: g.29709.CDS.1335

6. Pyrimidine-Nucleoside Phosphorylase (Uracil), EC 2.4.2.2, 2.4.2.3
   phosphate + Uridine <=> alpha-D-Ribose 1-phosphate + uracil  (cytosol)
   Genes: g.29709.CDS.463 or g.29709.CDS.1082

7. pyrimidine nucleoside phosphorylase cytosine
   cytosine + alpha-D-Ribose 1-phosphate <=> Cytidine + phosphate  (cytosol)
   Genes: g.29709.CDS.463

8. Cytidine Deaminase, EC 3.5.4.5
   Cytidine + H2O + H+ => Ammonium + Uridine  (cytosol)
   Genes: g.29709.CDS.191 or g.29709.CDS.1072

9. 5-Nucleotidase (dCMP), EC 3.1.3.5, 3.1.3.89
   dCMP + H2O => Deoxycytidine + phosphate  (cytosol)
   Genes: g.29709.CDS.1335

10. Deoxycytidine Deaminase, EC 3.5.4.5
   Deoxycytidine + H2O + H+ => Deoxyuridine + Ammonium  (cytosol)
   Genes: g.29709.CDS.191 or g.29709.CDS.1072

11. 5-Nucleotidase (CMP), EC 3.1.3.5, 3.1.3.91
   CMP + H2O => Cytidine + phosphate  (cytosol)
   Genes: g.29709.CDS.1335

12. 5-Nucleotidase (dTMP), EC 3.1.3.35, 3.1.3.5, 3.1.3.89
   dTMP + H2O => phosphate + Thymidine  (cytosol)
   Genes: g.29709.CDS.1335